tRNA Charging in Escherichia coli
Subsystem of all_models_refined (auz107/DS_Lab), a genome-scale metabolic model of Escherichia coli. It holds 22 reactions and 24 genes.

reaction | equation | compartment | EC | gene rule | PMID
ALATRS: Alanyl-tRNA synthetase | L-Alanine + ATP + tRNA(Ala) → L-Alanyl-tRNA(Ala) + AMP + Diphosphate | cytosol | 6.1.1.7 | alaS [b2697] | -
ARGTRS: Arginyl-tRNA synthetase | L-Arginine + ATP + tRNA(Arg) → AMP + L-Arginyl-tRNA(Arg) + Diphosphate | cytosol | 6.1.1.19 | argS [b1876] | -
ASNTRS: Asparaginyl-tRNA synthetase | L-Asparagine + ATP + tRNA(Asn) → AMP + L-Asparaginyl-tRNA(Asn) + Diphosphate | cytosol | 6.1.1.22 | asnS [b0930] | -
ASPTRS: Aspartyl-tRNA synthetase | L-Aspartate + ATP + tRNA(Asp) → AMP + L-Aspartyl-tRNA(Asp) + Diphosphate | cytosol | 6.1.1.12, 6.1.1.23 | aspS [b1866] | -
CYSTRS: Cysteinyl-tRNA synthetase | ATP + L-Cysteine + tRNA(Cys) → AMP + L-Cysteinyl-tRNA(Cys) + Diphosphate | cytosol | 6.1.1.15, 6.1.1.16 | cysS [b0526] | -
GLNTRS: Glutaminyl-tRNA synthetase | ATP + L-Glutamine + tRNA(Gln) → AMP + L-Glutaminyl-tRNA(Gln) + Diphosphate | cytosol | 6.1.1.18 | glnS [b0680] | -
GLYTRS: Glycyl-tRNA synthetase | ATP + Glycine + tRNA(Gly) → AMP + Glycyl-tRNA(Gly) + Diphosphate | cytosol | 6.1.1.14 | glyS [b3559] and glyQ [b3560] | -
HISTRS: Histidyl-tRNA synthetase | ATP + L-Histidine + tRNA(His) → AMP + L-Histidyl-tRNA(His) + Diphosphate | cytosol | 6.1.1.21 | hisS [b2514] | -
ILETRS: Isoleucyl-tRNA synthetase | ATP + L-Isoleucine + tRNA(Ile) → AMP + L-Isoleucyl-tRNA(Ile) + Diphosphate | cytosol | 6.1.1.5 | ileS [b0026] | -
LEUTRS: Leucyl-tRNA synthetase | ATP + L-Leucine + tRNA(Leu) → AMP + L-Leucyl-tRNA(Leu) + Diphosphate | cytosol | 6.1.1.4 | leuS [b0642] | -
LYSTRS: Lysyl-tRNA synthetase | ATP + L-Lysine + tRNA(Lys) → AMP + L-Lysine-tRNA (Lys) + Diphosphate | cytosol | 6.1.1.6 | lysU [b4129] or lysS [b2890] | -
METTRS: Methionyl-tRNA synthetase | ATP + L-Methionine + tRNA(Met) → AMP + L-Methionyl-tRNA (Met) + Diphosphate | cytosol | 6.1.1.10 | metG [b2114] | -
FMETTRS: Methionyl-tRNA formyltransferase | 10-Formyltetrahydrofolate + L-Methionyl-tRNA (Met) → N-Formylmethionyl-tRNA + H+ + 5,6,7,8-Tetrahydrofolate | cytosol | 2.1.2.9 | fmt [b3288] | -
PHETRS: Phenylalanyl-tRNA synthetase | ATP + L-Phenylalanine + tRNA(Phe) → AMP + L-Phenylalanyl-tRNA(Phe) + Diphosphate | cytosol | 6.1.1.20 | pheT [b1713] and pheS [b1714] | -
PROTRS: Prolyl-tRNA synthetase | ATP + L-Proline + tRNA(Pro) → AMP + Diphosphate + L-Prolyl-tRNA(Pro) | cytosol | 6.1.1.15 | proS [b0194] | -
SERTRS: Seryl-tRNA synthetase | ATP + L-Serine + tRNA(Ser) → AMP + Diphosphate + L-Seryl-tRNA(Ser) | cytosol | 6.1.1.11 | serS [b0893] | -
SERTRS2: Seryl-tRNA synthetase (selenocystein) | ATP + L-Serine + tRNA(SeCys) → AMP + Diphosphate + L-Seryl-tRNA(Sec) | cytosol | 6.1.1.11 | serS [b0893] | -
SELCYSS: selenocysteine synthase | Selenophosphate + L-Seryl-tRNA(Sec) → H+ + Phosphate + L-Selenocysteinyl-tRNA(Sec) | cytosol | 2.9.1.1 | selA [b3591] | -
THRTRS: Threonyl-tRNA synthetase | ATP + L-Threonine + tRNA(Thr) → AMP + Diphosphate + L-Threonyl-tRNA(Thr) | cytosol | 6.1.1.3 | thrS [b1719] | -
TRPTRS: Tryptophanyl-tRNA synthetase | ATP + tRNA(Trp) + L-Tryptophan → AMP + Diphosphate + L-Tryptophanyl-tRNA(Trp) | cytosol | 6.1.1.2 | trpS [b3384] | -
TYRTRS: tyrosyl-tRNA synthetase | ATP + tRNA(Tyr) + L-Tyrosine → AMP + Diphosphate + L-Tyrosyl-tRNA(Tyr) | cytosol | 6.1.1.1 | tyrS [b1637] | -
VALTRS: Valyl-tRNA synthetase | ATP + tRNA(Val) + L-Valine → AMP + Diphosphate + L-Valyl-tRNA(Val) | cytosol | 6.1.1.9 | valS [b4258] | -